AGORA2 Enterococcus faecalis ERV85: Sulfur metabolism
Organism: Enterococcus faecalis ERV85
6 reactions and 14 genes.

- S-Alkyl-L-cysteine S-oxide <=> 2-aminoacrylic acid + Alkyl sulfenate in the cytosol. S-Alkyl-L-cysteine S-oxide alkyl-sulfenate-lyase, encoded by HMPREF1342_RS05115 or WP_010773431.1.
- 2 Aryl thiol + Hydroperoxide <=> H2O + alcohol + Oxidized thiol-containing reductant (R-S-S-R) in the cytosol. thiol-containing-reductant:hydroperoxide oxidoreductase, encoded by WP_002383183.1 or WP_002415983.1.
- Acetoacetate + Coenzyme M + NADP+ <=> CO2 + NADPH + 2-(2-Oxopropylthio)ethanesulfonate in the cytosol. 2-mercaptoethanesulfonate,acetoacetate:NADP+ oxidoreductase, encoded by WP_010715414.1 or WP_002357780.1.
- H2O + S-Methyl-3-phospho-1-thio-D-glycerate <=> H+ + S-Methyl-1-thio-D-glycerate + phosphate in the cytosol. S-Methyl-3-phospho-1-thio-D-glycerate phosphohydrolase, encoded by HMPREF1342_RS05215.
- H+ + NADPH + Oxidized thioredoxin <=> NADP+ + Reduced thioredoxin in the cytosol. Thioredoxin reductase (EC 1.8.1.9), encoded by HMPREF1342_RS05130 or HMPREF1342_RS08815.
- 2 Reduced glutathione + thiosulfate(2-) <=> Oxidized glutathione + Hydrogen sulfide + Sulfite in the cytosol. Thiosulfate thiol sulfurtransferase, encoded by WP_002360007.1 or WP_002356959.1 or HMPREF1342_RS06275 or HMPREF1342_RS11340 or WP_002382776.1.

Genes: HMPREF1342_RS05115, WP_010773431.1, WP_002383183.1, WP_002415983.1, WP_010715414.1, WP_002357780.1, HMPREF1342_RS05215, HMPREF1342_RS05130, HMPREF1342_RS08815, WP_002360007.1, WP_002356959.1, HMPREF1342_RS06275, HMPREF1342_RS11340, WP_002382776.1